One subsystem of AGORA2 Bifidobacterium longum subsp longum 44B, a genome-scale metabolic model of Bifidobacterium longum subsp longum 44B, version 2.01: 489 reactions and 83 genes (part 2 of 3).

163. beta-glucuronidase reaction product export Di-N-Desethylamiodarone (DDEA)
   Di-N-Desethylamiodarone (DDEA) [cytosol] => Di-N-Desethylamiodarone (DDEA) [extracellular space]

164. Glucuronate transport in via proton symport Desmethylastemozole Glucuronide
   Desmethylastemozole Glucuronide [extracellular space] + H+ [extracellular space] => Desmethylastemozole Glucuronide [cytosol] + H+ [cytosol]

165. beta-glucuronidase reaction product export Desmethylastemizole
   Desmethylastemizole [cytosol] => Desmethylastemizole [extracellular space]

166. Dextrin uptake via ABC transporter
   ATP [cytosol] + Dextrin [extracellular space] + H2O [cytosol] => ADP [cytosol] + Dextrin [cytosol] + H+ [cytosol] + phosphate [cytosol]

167. Glucuronate transport in via proton symport Digoxin 16-Glucuronide
   Digoxin 16-Glucuronide [extracellular space] + H+ [extracellular space] => Digoxin 16-Glucuronide [cytosol] + H+ [cytosol]

168. beta-glucuronidase reaction product export Digoxin
   Digoxin [cytosol] => Digoxin [extracellular space]

169. Glucuronate transport in via proton symport Deleobuvir Glucuronide
   Deleobuvir Glucuronide [extracellular space] + H+ [extracellular space] => Deleobuvir Glucuronide [cytosol] + H+ [cytosol]

170. beta-glucuronidase reaction product export Deleobuvir
   Deleobuvir [cytosol] => Deleobuvir [extracellular space]

171. Dimethylamine transport via proton symport, reversible
   Dimethylamine [extracellular space] + H+ [extracellular space] <=> Dimethylamine [cytosol] + H+ [cytosol]

172. beta-glucuronidase reaction product export 5-O-Desmethyl Donepezil
   5-O-Desmethyl Donepezil [cytosol] => 5-O-Desmethyl Donepezil [extracellular space]

173. beta-glucuronidase reaction product export 6-O-Desmethyldonepezil
   6-O-Desmethyldonepezil [cytosol] => 6-O-Desmethyldonepezil [extracellular space]

174. Glucuronate transport in via proton symport Donepezil Metabolite M11
   Donepezil Metabolite M11 [extracellular space] + H+ [extracellular space] => Donepezil Metabolite M11 [cytosol] + H+ [cytosol]

175. Glucuronate transport in via proton symport Donepezil Metabolite M12
   Donepezil Metabolite M12 [extracellular space] + H+ [extracellular space] => Donepezil Metabolite M12 [cytosol] + H+ [cytosol]

176. Glucuronate transport in via proton symport Donepezil Metabolite M13
   Donepezil Metabolite M13 [extracellular space] + H+ [extracellular space] => Donepezil Metabolite M13 [cytosol] + H+ [cytosol]

177. Glucuronate transport in via proton symport Donepezil Metabolite M14
   Donepezil Metabolite M14 [extracellular space] + H+ [extracellular space] => Donepezil Metabolite M14 [cytosol] + H+ [cytosol]

178. beta-glucuronidase reaction product export Donepezil Metabolite M9
   Donepezil Metabolite M9 [cytosol] => Donepezil Metabolite M9 [extracellular space]

179. Glucuronate transport in via proton symport Etravarine Dihydroxylated Glucuronide
   Etravarine Dihydroxylated Glucuronide [extracellular space] + H+ [extracellular space] => Etravarine Dihydroxylated Glucuronide [cytosol] + H+ [cytosol]

180. beta-glucuronidase reaction product export Etravarine Dihydroxylated (M4  M5  M6)
   Etravarine Dihydroxylated (M4, M5, M6) [cytosol] => Etravarine Dihydroxylated (M4, M5, M6) [extracellular space]

181. Glucuronate transport in via proton symport Dihydroxyvoriconazole Glucuronide
   Dihydroxyvoriconazole Glucuronide [extracellular space] + H+ [extracellular space] => Dihydroxyvoriconazole Glucuronide [cytosol] + H+ [cytosol]

182. beta-glucuronidase reaction product export Dihydroxyvoriconazole
   Dihydroxyvoriconazole [cytosol] => Dihydroxyvoriconazole [extracellular space]

183. Deoxyribose transport via ABC system
   ATP [cytosol] + 2-deoxy-D-ribose [extracellular space] + H2O [cytosol] => ADP [cytosol] + 2-deoxy-D-ribose [cytosol] + H+ [cytosol] + phosphate [cytosol]
   Genes: unknown genes and HMPREF1312_RS02965

184. Glucuronate transport in via proton symport Dextrorphan O-Glucuronide
   Dextrorphan O-Glucuronide [extracellular space] + H+ [extracellular space] => Dextrorphan O-Glucuronide [cytosol] + H+ [cytosol]

185. beta-glucuronidase reaction product export Dextrorphan
   Dextrorphan [cytosol] => Dextrorphan [extracellular space]

186. Glucuronate transport in via proton symport Efavirenz Glucuronide
   Efavirenz Glucuronide [extracellular space] + H+ [extracellular space] => Efavirenz Glucuronide [cytosol] + H+ [cytosol]

187. beta-glucuronidase reaction product export Efavirenz
   Efavirenz [cytosol] => Efavirenz [extracellular space]

188. Glucuronate transport in via proton symport Eltrombopag Glucuronide (M2)
   Eltrombopag Glucuronide (M2) [extracellular space] + H+ [extracellular space] => Eltrombopag Glucuronide (M2) [cytosol] + H+ [cytosol]

189. Glucuronate transport in via proton symport Eltrombopag M3 (Glucuronide Conjugate)
   Eltrombopag M3 (Glucuronide Conjugate) [extracellular space] + H+ [extracellular space] => Eltrombopag M3 (Glucuronide Conjugate) [cytosol] + H+ [cytosol]

190. Glucuronate transport in via proton symport Eltrombopag M4 (Glucuronide Conjugate)
   Eltrombopag M4 (Glucuronide Conjugate) [extracellular space] + H+ [extracellular space] => Eltrombopag M4 (Glucuronide Conjugate) [cytosol] + H+ [cytosol]

191. beta-glucuronidase reaction product export Eltrombopag
   Eltrombopag [cytosol] => Eltrombopag [extracellular space]

192. beta-glucuronidase reaction product export estradiol
   Estradiol c [cytosol] => Estradiol c [extracellular space]

193. beta-glucuronidase reaction product export estriol
   Estriol c [cytosol] => Estriol c [extracellular space]

194. beta-glucuronidase reaction product export estrone
   Estrone cytosol [cytosol] => Estrone cytosol [extracellular space]

195. ethanol reversible transport via proton symport
   Ethanol [extracellular space] + H+ [extracellular space] <=> Ethanol [cytosol] + H+ [cytosol]

196. Glucuronate transport in via proton symport Ezetimibe Glucuronide
   Ezetimibe Glucuronide [extracellular space] + H+ [extracellular space] => Ezetimibe Glucuronide [cytosol] + H+ [cytosol]

197. beta-glucuronidase reaction product export Ezetimibe
   Ezetimibe [cytosol] => Ezetimibe [extracellular space]

198. 5-fluorocytosine transport via Faciliated Diffusion
   5-Fluorocytosine [extracellular space] <=> 5-Fluorocytosine [cytosol]

199. iron (III) transport via ABC system, EC 3.6.3.30
   ATP [cytosol] + Fe3+ [extracellular space] + H2O [cytosol] => ADP [cytosol] + Fe3+ [cytosol] + H+ [cytosol] + phosphate [cytosol]

200. Folate secretion
   Folate [cytosol] => Folate [extracellular space]

201. formate transport via diffusion
   Formate [extracellular space] <=> Formate [cytosol]

202. D-fructose transport via PEP:Pyr PTS
   D-Fructose [extracellular space] + Phosphoenolpyruvate [cytosol] => D-Fructose 1-phosphate [cytosol] + Pyruvate [cytosol]
   Genes: unknown gene and HMPREF1312_RS04790 and unknown gene and HMPREF1312_RS04795 and unknown gene

203. Transport of D-Fructose via Uniport
   D-Fructose [extracellular space] <=> D-Fructose [cytosol]

204. fumarate irreversible transport via symport
   Fumarate [extracellular space] + H+ [extracellular space] => Fumarate [cytosol] + H+ [cytosol]

205. Glucuronate transport in via proton symport fluvstatin-glucuronide
   fluvstatin-glucuronide [extracellular space] + H+ [extracellular space] => fluvstatin-glucuronide [cytosol] + H+ [cytosol]

206. Glucuronate transport in via proton symport des-isopropyl-dihydro-fluvastatin-tetranor-glucuronide
   des-isopropyl-dihydro-fluvastatin-tetranor-glucuronide [extracellular space] + H+ [extracellular space] => des-isopropyl-dihydro-fluvastatin-tetranor-glucuronide [cytosol] + H+ [cytosol]

207. beta-glucuronidase reaction product export des-isopropyl-dihydro-fluvastatin-tetranor
   des-isopropyl-dihydro-fluvastatin-tetranor [cytosol] => des-isopropyl-dihydro-fluvastatin-tetranor [extracellular space]

208. beta-glucuronidase reaction product export fluvastatin
   fluvastatin [cytosol] => fluvastatin [extracellular space]

209. galactosamine transport (proton symport)
   D-Galactosamine [extracellular space] + H+ [extracellular space] <=> D-Galactosamine [cytosol] + H+ [cytosol]

210. Galactitol transport via PEP:Pyr PTS
   galactitol [extracellular space] + Phosphoenolpyruvate [cytosol] => Galactitol 1-phosphate [cytosol] + Pyruvate [cytosol]
   Genes: HMPREF1312_RS04790 and unknown genes and HMPREF1312_RS04795

211. D-galactose transport via ABC system, EC 3.6.3.17
   ATP [cytosol] + D-Galactose [extracellular space] + H2O [cytosol] => ADP [cytosol] + D-Galactose [cytosol] + H+ [cytosol] + phosphate [cytosol]

212. Galactose Transport (Uniport)
   D-Galactose [extracellular space] <=> D-Galactose [cytosol]

213. D-Galactose Transport via Proton Symport
   D-Galactose [extracellular space] + 2 H+ [extracellular space] => D-Galactose [cytosol] + 2 H+ [cytosol]
   Genes: (HMPREF1312_RS09890 or HMPREF1312_RS09900) or HMPREF1312_RS07615

214. D-glucosamine transport via PEP:Pyr PTS
   D-Glucosamine [extracellular space] + Phosphoenolpyruvate [cytosol] => D-Glucosamine 6-phosphate [cytosol] + Pyruvate [cytosol]
   Genes: HMPREF1312_RS04795 and HMPREF1312_RS04790

215. Glucuronate transport in via proton symport glucuronide-conjugate of 3-methoxy-acetaminophen
   glucuronide-conjugate of 3-methoxy-acetaminophen [extracellular space] + H+ [extracellular space] => glucuronide-conjugate of 3-methoxy-acetaminophen [cytosol] + H+ [cytosol]

216. glucuronate transport in via proton symport
   D-glucuronate [extracellular space] + H+ [extracellular space] <=> D-glucuronate [cytosol] + H+ [cytosol]

217. D-glucose transport via ABC system, EC 3.6.3.17
   ATP [cytosol] + D-glucose [extracellular space] + H2O [cytosol] => ADP [cytosol] + D-glucose [cytosol] + H+ [cytosol] + phosphate [cytosol]
   Genes: (HMPREF1312_RS00065 or HMPREF1312_RS08610 or HMPREF1312_RS04380 or HMPREF1312_RS06390) and (HMPREF1312_RS08605 or HMPREF1312_RS06395) and (HMPREF1312_RS06680 or HMPREF1312_RS06385 or HMPREF1312_RS08615)

218. D-glucose transport via PEP:Pyr PTS
   D-glucose [extracellular space] + Phosphoenolpyruvate [cytosol] => D-Glucose 6-phosphate [cytosol] + Pyruvate [cytosol]
   Genes: unknown gene and HMPREF1312_RS04795 and unknown genes and HMPREF1312_RS04790

219. D-glucose transport in via proton symport
   D-glucose [extracellular space] + H+ [extracellular space] => D-glucose [cytosol] + H+ [cytosol]
   Genes: HMPREF1312_RS07615

220. Glucuronate transport in via proton symport Galantamine Glucuronide
   Galantamine Glucuronide [extracellular space] + H+ [extracellular space] => Galantamine Glucuronide [cytosol] + H+ [cytosol]

221. beta-glucuronidase reaction product export Galantamine
   Galantamine [cytosol] => Galantamine [extracellular space]

222. L-glutamate transport via proton symport, reversible
   L-glutamate [extracellular space] + H+ [extracellular space] <=> L-glutamate [cytosol] + H+ [cytosol]

223. Glycyl-L-asparagine transport via ABC system
   ATP [cytosol] + Glycyl-L-asparagine [extracellular space] + H2O [cytosol] => ADP [cytosol] + Glycyl-L-asparagine [cytosol] + H+ [cytosol] + phosphate [cytosol]
   Genes: HMPREF1312_RS07920 or HMPREF1312_RS05450 or (HMPREF1312_RS05260 or HMPREF1312_RS08010 or HMPREF1312_RS09525)

224. Glycyl-L-aspartate transport via ABC system
   ATP [cytosol] + Glycyl-L-aspartate [extracellular space] + H2O [cytosol] => ADP [cytosol] + Glycyl-L-aspartate [cytosol] + H+ [cytosol] + phosphate [cytosol]
   Genes: HMPREF1312_RS07920 or HMPREF1312_RS05450 or (HMPREF1312_RS08010 or HMPREF1312_RS05260 or HMPREF1312_RS09525)

225. Gly-Cys ABC transporter
   ATP [cytosol] + Gly-Cys [extracellular space] + H2O [cytosol] => ADP [cytosol] + Gly-Cys [cytosol] + H+ [cytosol] + phosphate [cytosol]
   Genes: HMPREF1312_RS07920 or HMPREF1312_RS05450 or (HMPREF1312_RS09525 or HMPREF1312_RS08010 or HMPREF1312_RS05260)

226. Glycerol Transport via Channel
   Glycerol [cytosol] <=> Glycerol [extracellular space]
   Genes: HMPREF1312_RS04785

227. Glycyl-L-glutamine transport via ABC system
   ATP [cytosol] + Glycyl-L-glutamine [extracellular space] + H2O [cytosol] => ADP [cytosol] + Glycyl-L-glutamine [cytosol] + H+ [cytosol] + phosphate [cytosol]
   Genes: HMPREF1312_RS07920 or HMPREF1312_RS05450 or (HMPREF1312_RS09525 or HMPREF1312_RS05260 or HMPREF1312_RS08010)

228. Glycyl-L-glutamate transport via ABC system
   ATP [cytosol] + Glycyl-L-glutamate [extracellular space] + H2O [cytosol] => ADP [cytosol] + Glycyl-L-glutamate [cytosol] + H+ [cytosol] + phosphate [cytosol]
   Genes: HMPREF1312_RS07920 or HMPREF1312_RS05450 or (HMPREF1312_RS09525 or HMPREF1312_RS05260 or HMPREF1312_RS08010)

229. Transport of Glycylleucine by the Apical Pept1 Amino Acid Transporters
   Glycylleucine [extracellular space] + H+ [extracellular space] => Glycylleucine [cytosol] + H+ [cytosol]
   Genes: HMPREF1312_RS07920 or HMPREF1312_RS05450 or (HMPREF1312_RS09525 or HMPREF1312_RS08010 or HMPREF1312_RS05260)

230. Glycyl-L-methionine transport via ABC system
   ATP [cytosol] + Glycyl-L-methionine [extracellular space] + H2O [cytosol] => ADP [cytosol] + Glycyl-L-methionine [cytosol] + H+ [cytosol] + phosphate [cytosol]
   Genes: HMPREF1312_RS07920 or HMPREF1312_RS05450 or (HMPREF1312_RS08010 or HMPREF1312_RS05260 or HMPREF1312_RS09525)

231. Glycyl-L-phenylalanine transport via ABC system
   ATP [cytosol] + Glycylphenylalanine [extracellular space] + H2O [cytosol] => ADP [cytosol] + Glycylphenylalanine [cytosol] + H+ [cytosol] + phosphate [cytosol]
   Genes: HMPREF1312_RS07920 or HMPREF1312_RS05450 or (HMPREF1312_RS09525 or HMPREF1312_RS05260 or HMPREF1312_RS08010)

232. Glycyl-L-proline transport via ABC system
   ATP [cytosol] + Glycylproline [extracellular space] + H2O [cytosol] => ADP [cytosol] + Glycylproline [cytosol] + H+ [cytosol] + phosphate [cytosol]
   Genes: HMPREF1312_RS07920 or HMPREF1312_RS05450 or (HMPREF1312_RS05260 or HMPREF1312_RS08010 or HMPREF1312_RS09525)

233. Glycyl-L-tyrosine transport via ABC system
   ATP [cytosol] + Glycyl-L-tyrosine [extracellular space] + H2O [cytosol] => ADP [cytosol] + Glycyl-L-tyrosine [cytosol] + H+ [cytosol] + phosphate [cytosol]
   Genes: HMPREF1312_RS07920 or HMPREF1312_RS05450 or (HMPREF1312_RS09525 or HMPREF1312_RS08010 or HMPREF1312_RS05260)

234. Glucuronate transport in via proton symport Gemfibrozil 1-O-Beta-Glucuronide
   Gemfibrozil 1-O-Beta-Glucuronide [extracellular space] + H+ [extracellular space] => Gemfibrozil 1-O-Beta-Glucuronide [cytosol] + H+ [cytosol]

235. Glucuronate transport in via proton symport M3 Glucuronide
   M3 Glucuronide [extracellular space] + H+ [extracellular space] => M3 Glucuronide [cytosol] + H+ [cytosol]

236. beta-glucuronidase reaction product export Gemfibrozil M3 (Benzoic Acid Metabolite)
   Gemfibrozil M3 (Benzoic Acid Metabolite) [cytosol] => Gemfibrozil M3 (Benzoic Acid Metabolite) [extracellular space]

237. Glucuronate transport in via proton symport M2 Glucuronide
   M2 Glucuronide [extracellular space] + H+ [extracellular space] => M2 Glucuronide [cytosol] + H+ [cytosol]

238. beta-glucuronidase reaction product export Gemfibrozil M2 (Benzyl Alcohol Metabolite)
   Gemfibrozil M2 (Benzyl Alcohol Metabolite) [cytosol] => Gemfibrozil M2 (Benzyl Alcohol Metabolite) [extracellular space]

239. Glucuronate transport in via proton symport M1 Glucuronide
   M1 Glucuronide [extracellular space] + H+ [extracellular space] => M1 Glucuronide [cytosol] + H+ [cytosol]

240. beta-glucuronidase reaction product export Gemfibrozil M1 (4-Ring Hydroxylated Metabolite)
   Gemfibrozil M1 (4-Ring Hydroxylated Metabolite) [cytosol] => Gemfibrozil M1 (4-Ring Hydroxylated Metabolite) [extracellular space]

241. beta-glucuronidase reaction product export Gemfibrozil
   Gemfibrozil [cytosol] => Gemfibrozil [extracellular space]

242. Glucuronate transport in via proton symport glucuronide-thiomethyl-acetaminophen conjugate
   glucuronide-thiomethyl-acetaminophen conjugate [extracellular space] + H+ [extracellular space] => glucuronide-thiomethyl-acetaminophen conjugate [cytosol] + H+ [cytosol]

243. guanine transport in via proton symport
   Guanine [extracellular space] + H+ [extracellular space] => Guanine [cytosol] + H+ [cytosol]

244. H2O Transport via Diffusion
   H2O [extracellular space] <=> H2O [cytosol]

245. Heme transport via ABC system, EC 3.6.3.41
   ATP [cytosol] + H2O [cytosol] + Protoheme [extracellular space] => ADP [cytosol] + H+ [cytosol] + Protoheme [cytosol] + phosphate [cytosol]

246. Mercury (Hg+2) ABC transporter
   ATP [cytosol] + H2O [cytosol] + Hg2+ [cytosol] => ADP [cytosol] + H+ [cytosol] + Hg2+ [extracellular space] + phosphate [cytosol]
   Genes: HMPREF1312_RS08705 or HMPREF1312_RS04780

247. Transport of L-Histidine by Y+ Transporter
   L-histidine [cytosol] <=> L-histidine [extracellular space]
   Genes: 1161743.3.231_16.peg or 1161743.3.235_16.peg

248. Hydroxymethylpyrimidine transport via ABC
   4-Amino-5-hydroxymethyl-2-methylpyrimidine [extracellular space] + ATP [cytosol] + H2O [cytosol] => 4-Amino-5-hydroxymethyl-2-methylpyrimidine [cytosol] + ADP [cytosol] + H+ [cytosol] + phosphate [cytosol]
   Genes: 1161743.3.416_28.peg or 1161743.3.417_29.peg or 1161743.3.418_26.peg or 1161743.3.907_26.peg

249. Glucuronate transport in via proton symport Hesperetin 3 7-Diglucuronide
   H+ [extracellular space] + Hesperetin 3,7-Diglucuronide [extracellular space] => H+ [cytosol] + Hesperetin 3,7-Diglucuronide [cytosol]

250. Glucuronate transport in via proton symport Hesperetin 3-O-Glucuronide 7-Sulfate
   H+ [extracellular space] + Hesperetin 3-O-Glucuronide 7-Sulfate [extracellular space] => H+ [cytosol] + Hesperetin 3-O-Glucuronide 7-Sulfate [cytosol]

251. beta-glucuronidase reaction product export Hesperetin 3-O-Sulfate
   Hesperetin 3-O-Sulfate [cytosol] => Hesperetin 3-O-Sulfate [extracellular space]

252. Glucuronate transport in via proton symport Hesperetin 7-O-Glucuronide 3-Sulfate
   H+ [extracellular space] + Hesperetin 7-O-Glucuronide 3-Sulfate [extracellular space] => H+ [cytosol] + Hesperetin 7-O-Glucuronide 3-Sulfate [cytosol]

253. beta-glucuronidase reaction product export Hesperetin 7-O-Sulfate
   Hesperetin 7-O-Sulfate [cytosol] => Hesperetin 7-O-Sulfate [extracellular space]

254. beta-glucuronidase reaction product export Hesperetin
   Hesperetin [cytosol] => Hesperetin [extracellular space]

255. Hypoxanthine Transport
   Hypoxanthine [extracellular space] <=> Hypoxanthine [cytosol]
   Genes: HMPREF1312_RS06270

256. Glucuronate transport in via proton symport ibuprofen acyl glucuronide
   H+ [extracellular space] + ibuprofen acyl glucuronide [extracellular space] => H+ [cytosol] + ibuprofen acyl glucuronide [cytosol]

257. beta-glucuronidase reaction product export ibuprofen-S
   ibuprofen-S [cytosol] => ibuprofen-S [extracellular space]

258. L-isoleucine transport via ABC system
   ATP [cytosol] + H2O [cytosol] + L-isoleucine [extracellular space] => ADP [cytosol] + H+ [cytosol] + L-isoleucine [cytosol] + phosphate [cytosol]
   Genes: 1161743.3.2137_24.peg or 1161743.3.2138_25.peg or 1161743.3.2139_26.peg or 1161743.3.2140_23.peg or 1161743.3.2141_22.peg

259. L-isoleucine reversible transport via proton symport
   H+ [extracellular space] + L-isoleucine [extracellular space] <=> H+ [cytosol] + L-isoleucine [cytosol]
   Genes: HMPREF1312_RS01180

260. Transport of L-Isoleucine  via Sodium Symport
   L-isoleucine [extracellular space] + Sodium [extracellular space] => L-isoleucine [cytosol] + Sodium [cytosol]
   Genes: 1161743.3.1924_27.peg

261. Glucuronate transport in via proton symport Indomethacin Glucuronide
   H+ [extracellular space] + Indomethacin Glucuronide [extracellular space] => H+ [cytosol] + Indomethacin Glucuronide [cytosol]

262. beta-glucuronidase reaction product export Indomethacin
   Indomethacin [cytosol] => Indomethacin [extracellular space]

263. Glucuronate transport in via proton symport Indanyl Glucuronide M1
   H+ [extracellular space] + Indanyl Glucuronide M1 [extracellular space] => H+ [cytosol] + Indanyl Glucuronide M1 [cytosol]

264. beta-glucuronidase reaction product export Indinavir
   Indinavir [cytosol] => Indinavir [extracellular space]

265. Isomaltose transport via ABC system
   ATP [cytosol] + H2O [cytosol] + Isomaltose, Brachiose [extracellular space] => ADP [cytosol] + H+ [cytosol] + Isomaltose, Brachiose [cytosol] + phosphate [cytosol]

266. Glucuronate transport in via proton symport Isosorbide 5-Mononitrate 2-Beta-D-Glucuronide
   H+ [extracellular space] + Isosorbide 5-Mononitrate 2-Beta-D-Glucuronide [extracellular space] => H+ [cytosol] + Isosorbide 5-Mononitrate 2-Beta-D-Glucuronide [cytosol]

267. beta-glucuronidase reaction product export Isosorbide 5-Mononitrate
   Isosorbide 5-Mononitrate [cytosol] => Isosorbide 5-Mononitrate [extracellular space]

268. Glucuronate transport in via proton symport Ketoprofen Glucuronide
   H+ [extracellular space] + Ketoprofen Glucuronide [extracellular space] => H+ [cytosol] + Ketoprofen Glucuronide [cytosol]

269. beta-glucuronidase reaction product export Ketoprofen (2-(3-Benzoylphenyl)Propionic Acid)
   Ketoprofen (2-(3-Benzoylphenyl)Propionic Acid) [cytosol] => Ketoprofen (2-(3-Benzoylphenyl)Propionic Acid) [extracellular space]

270. Lactulose transport via proton symport
   H+ [extracellular space] + Lactulose [extracellular space] <=> H+ [cytosol] + Lactulose [cytosol]

271. Lithocholate exporter
   lithocholate [cytosol] + H+ [cytosol] <=> lithocholate [extracellular space] + H+ [extracellular space]

272. lactose transport via ABC system (import)
   ATP [cytosol] + H2O [cytosol] + Lactose [extracellular space] => ADP [cytosol] + H+ [cytosol] + Lactose [cytosol] + phosphate [cytosol]
   Genes: HMPREF1312_RS07570 and unknown genes

273. L-leucine transport via ABC system
   ATP [cytosol] + H2O [cytosol] + L-leucine [extracellular space] => ADP [cytosol] + H+ [cytosol] + L-leucine [cytosol] + phosphate [cytosol]
   Genes: 1161743.3.2137_24.peg or 1161743.3.2138_25.peg or 1161743.3.2139_26.peg or 1161743.3.2140_23.peg or 1161743.3.2141_22.peg

274. L-leucine reversible transport via proton symport
   H+ [extracellular space] + L-leucine [extracellular space] <=> H+ [cytosol] + L-leucine [cytosol]
   Genes: HMPREF1312_RS01180

275. Transport of L-Leucine via Sodium Symport
   L-leucine [extracellular space] + Sodium [extracellular space] => L-leucine [cytosol] + Sodium [cytosol]
   Genes: 1161743.3.1924_27.peg

276. beta-glucuronidase reaction product export Losartan-E3174/ losartan-M6
   Losartan-E3174/ losartan-M6 [cytosol] => Losartan-E3174/ losartan-M6 [extracellular space]

277. Glucuronate transport in via proton symport Losartan-N1-glucuronide
   H+ [extracellular space] + Losartan-N1-glucuronide [extracellular space] => H+ [cytosol] + Losartan-N1-glucuronide [cytosol]

278. Glucuronate transport in via proton symport Losartan-M4 (glucuronide derivative)
   H+ [extracellular space] + Losartan-M4 (glucuronide derivative) [extracellular space] => H+ [cytosol] + Losartan-M4 (glucuronide derivative) [cytosol]

279. Glucuronate transport in via proton symport Losartan-N2-glucuronide / Losartan-M7
   H+ [extracellular space] + Losartan-N2-glucuronide / Losartan-M7 [extracellular space] => H+ [cytosol] + Losartan-N2-glucuronide / Losartan-M7 [cytosol]

280. beta-glucuronidase reaction product export Losartan
   Losartan [cytosol] => Losartan [extracellular space]

281. L-lysine reversible transport via proton symport
   H+ [extracellular space] + L-lysine [extracellular space] <=> H+ [cytosol] + L-lysine [cytosol]

282. L-Lactate Reversible Transport via Proton Symport
   H+ [extracellular space] + L-lactate [extracellular space] <=> H+ [cytosol] + L-lactate [cytosol]

283. Valerate Transport via Proton Symport, Reversible
   Valeric Acid [extracellular space] + H+ [extracellular space] <=> Valeric Acid [cytosol] + H+ [cytosol]

284. maltohexaose transport via ABC system
   ATP [cytosol] + H2O [cytosol] + Maltohexaose [extracellular space] => ADP [cytosol] + H+ [cytosol] + Maltohexaose [cytosol] + phosphate [cytosol]
   Genes: HMPREF1312_RS00070 or HMPREF1312_RS08710 or (HMPREF1312_RS07100 or HMPREF1312_RS00060)

285. Maltotriose transport via ABC system, EC 3.6.3
   ATP [cytosol] + H2O [cytosol] + maltotriose [extracellular space] => ADP [cytosol] + H+ [cytosol] + maltotriose [cytosol] + phosphate [cytosol]
   Genes: HMPREF1312_RS00070 and HMPREF1312_RS08710 and unknown gene and (HMPREF1312_RS07100 or HMPREF1312_RS00060)

286. maltose transport via ABC system, EC 3.6.3.19
   ATP [cytosol] + H2O [cytosol] + Maltose [extracellular space] => ADP [cytosol] + H+ [cytosol] + Maltose [cytosol] + phosphate [cytosol]
   Genes: HMPREF1312_RS08710 or ((HMPREF1312_RS04380 or HMPREF1312_RS06390 or HMPREF1312_RS00065 or HMPREF1312_RS08610) and (HMPREF1312_RS08615 or HMPREF1312_RS06385 or HMPREF1312_RS06680) and (HMPREF1312_RS06395 or HMPREF1312_RS08605)) or unknown genes and HMPREF1312_RS07570) or ((HMPREF1312_RS00060 or HMPREF1312_RS07100) and unknown gene and HMPREF1312_RS00070)

287. maltose transport via PEP:Pyr PTS
   Maltose [extracellular space] + Phosphoenolpyruvate [cytosol] => Maltose 6-phosphate [cytosol] + Pyruvate [cytosol]
   Genes: HMPREF1312_RS04790 and unknown genes and HMPREF1312_RS04795

288. mannotriose transport via ABC transporter
   ATP [cytosol] + H2O [cytosol] + mannotriose (beta-1,4) [extracellular space] => ADP [cytosol] + H+ [cytosol] + mannotriose (beta-1,4) [cytosol] + phosphate [cytosol]

289. D-mannose transport via PEP:Pyr PTS
   D-Mannose [extracellular space] + Phosphoenolpyruvate [cytosol] => D-Mannose 6-phosphate [cytosol] + Pyruvate [cytosol]
   Genes: unknown gene and HMPREF1312_RS04790 and unknown genes and HMPREF1312_RS04795

290. Glucuronate transport in via proton symport Midazolam-glucuronide
   H+ [extracellular space] + Midazolam-Glucuronide [extracellular space] => H+ [cytosol] + Midazolam-Glucuronide [cytosol]

291. Glucuronate transport in via proton symport Midazolam Glucuronide
   H+ [extracellular space] + Midazolam Glucuronide [extracellular space] => H+ [cytosol] + Midazolam Glucuronide [cytosol]

292. beta-glucuronidase reaction product export Midazolam
   Midazolam [cytosol] => Midazolam [extracellular space]

293. melibiose transport via ABC system (import)
   ATP [cytosol] + H2O [cytosol] + Melibiose [extracellular space] => ADP [cytosol] + H+ [cytosol] + Melibiose [cytosol] + phosphate [cytosol]

294. L-methionyl-L-alanine transport via ABC system
   ATP [cytosol] + H2O [cytosol] + L-methionyl-L-alanine [extracellular space] => ADP [cytosol] + H+ [cytosol] + L-methionyl-L-alanine [cytosol] + phosphate [cytosol]
   Genes: HMPREF1312_RS07920 or HMPREF1312_RS05450 or (HMPREF1312_RS08010 or HMPREF1312_RS05260 or HMPREF1312_RS09525)

295. D-methionine transport via ABC system
   ATP [cytosol] + H2O [cytosol] + D-Methionine [extracellular space] => ADP [cytosol] + H+ [cytosol] + D-Methionine [cytosol] + phosphate [cytosol]
   Genes: unknown gene and HMPREF1312_RS06570 and HMPREF1312_RS06580

296. L-methionine S-oxide transport via ABC system
   ATP [cytosol] + H2O [cytosol] + L-Methionine Sulfoxide [extracellular space] => ADP [cytosol] + H+ [cytosol] + L-Methionine Sulfoxide [cytosol] + phosphate [cytosol]
   Genes: unknown gene and HMPREF1312_RS06570 and HMPREF1312_RS06580

297. L-methionine R-oxide transport via ABC system
   ATP [cytosol] + H2O [cytosol] + L-methionine-R-sulfoxide [extracellular space] => ADP [cytosol] + H+ [cytosol] + L-methionine-R-sulfoxide [cytosol] + phosphate [cytosol]
   Genes: HMPREF1312_RS06570 and unknown gene and HMPREF1312_RS06580

298. L-methionine transport via ABC system
   ATP [cytosol] + H2O [cytosol] + L-methionine [extracellular space] => ADP [cytosol] + H+ [cytosol] + L-methionine [cytosol] + phosphate [cytosol]
   Genes: 1161743.3.1503_23.peg or 1161743.3.808_25.peg or 1161743.3.809_23.peg or 1161743.3.810_24.peg

299. Glucuronate transport in via proton symport Misonidazole Glucuronide
   H+ [extracellular space] + Misonidazole Glucuronide [extracellular space] => H+ [cytosol] + Misonidazole Glucuronide [cytosol]

300. beta-glucuronidase reaction product export Misonidazole
   Misonidazole [cytosol] => Misonidazole [extracellular space]

301. Menaquinone secretion (menaquinone 7)
   Menaquinone 7 [extracellular space] => Menaquinone 7 [cytosol]

302. Menaquinone Secretion/ Uptake (Menaquinone 8)
   Menaquinone 8 [cytosol] <=> Menaquinone 8 [extracellular space]

303. mannitol transport via PEP:Pyr PTS
   D-Mannitol [extracellular space] + Phosphoenolpyruvate [cytosol] => D-Mannitol 1-phosphate [cytosol] + Pyruvate [cytosol]
   Genes: HMPREF1312_RS04795 and unknown gene and HMPREF1312_RS04790 and unknown genes

304. manganese transport in via proton symport
   H+ [extracellular space] + Mn2+ [extracellular space] => H+ [cytosol] + Mn2+ [cytosol]
   Genes: HMPREF1312_RS09950

305. Glucuronate transport in via proton symport Morphine 3-Glucuronide
   H+ [extracellular space] + Morphine 3-Glucuronide [extracellular space] => H+ [cytosol] + Morphine 3-Glucuronide [cytosol]

306. Glucuronate transport in via proton symport Morphine 6-Glucuronide
   H+ [extracellular space] + Morphine 6-Glucuronide [extracellular space] => H+ [cytosol] + Morphine 6-Glucuronide [cytosol]

307. beta-glucuronidase reaction product export Morphine
   Morphine [cytosol] => Morphine [extracellular space]

308. Transport of Thf, Extracellular
   5-Methyltetrahydrofolate [cytosol] => 5-Methyltetrahydrofolate [extracellular space]

309. Glucuronate transport in via proton symport Metronidazole Beta-D-Glucuronide
   H+ [extracellular space] + Metronidazole Beta-D-Glucuronide [extracellular space] => H+ [cytosol] + Metronidazole Beta-D-Glucuronide [cytosol]

310. beta-glucuronidase reaction product export Metronidazole
   Metronidazole [cytosol] => Metronidazole [extracellular space]

311. Uptake of Nicotinic Acid
   Nicotinate [extracellular space] => Nicotinate [cytosol]
   Genes: 1161743.3.1067.peg

312. Sodium Proton Antiporter (H:Na Is 1:1)
   H+ [extracellular space] + Sodium [cytosol] <=> H+ [cytosol] + Sodium [extracellular space]
   Genes: HMPREF1312_RS06490 or HMPREF1312_RS08635 or (HMPREF1312_RS08635 and HMPREF1312_RS08235)

313. Transport of Ammonium ion, EC 3.2.1.18
   Ammonium [extracellular space] <=> Ammonium [cytosol]

314. L-norvaline transport in via proton symport
   H+ [extracellular space] + L-Norvaline [extracellular space] <=> H+ [cytosol] + L-Norvaline [cytosol]

315. Glucuronate transport in via proton symport Nisoldipine (M5) Glucuronide
   H+ [extracellular space] + Nisoldipine (M5) Glucuronide [extracellular space] => H+ [cytosol] + Nisoldipine (M5) Glucuronide [cytosol]

316. beta-glucuronidase reaction product export Nisoldipine (M5)
   Nisoldipine (M5) [cytosol] => Nisoldipine (M5) [extracellular space]

317. Glucuronate transport in via proton symport Norverapamil Glucuronide
   H+ [extracellular space] + Norverapamil Glucuronide [extracellular space] => H+ [cytosol] + Norverapamil Glucuronide [cytosol]

318. beta-glucuronidase reaction product export Norverapamil
   Norverapamil [cytosol] => Norverapamil [extracellular space]

319. Glucuronate transport in via proton symport N-Hydroxylated Phenacetin Glucuronide
   N-Hydroxylated Phenacetin Glucuronide [extracellular space] + H+ [extracellular space] => N-Hydroxylated Phenacetin Glucuronide [cytosol] + H+ [cytosol]

320. beta-glucuronidase reaction product export N-Hydroxylated Phenacetin
   N-Hydroxylated Phenacetin [cytosol] => N-Hydroxylated Phenacetin [extracellular space]

Subsystem: Transport, extracellular